Pyruvate metabolism in an organism or community that the file does not name
Subsystem of modelGb1_bin17 (Angione-Lab/XTREAM-WP2-metabolic-modelling), a genome-scale metabolic model of an organism or community that the file does not name. It holds 4 reactions and 4 genes.
The model file names no subsystems; reactions are grouped by the subsystem or pathway that their identifiers have in BiGG, VMH, KEGG or MetaCyc, so a group may be only a fragment of its pathway.

1. 2-alpha-Hydroxyethylthiamine diphosphate lipoamide (ACLS_d)
   Hydroxy ethyl Thiamin diphosphate + Lipoamide <-> S-Acetyldihydrolipoamide + Thiamine diphosphate  (cytosol)
   Genes: NODE_771_length_22205_cov_14_171106

2. Acetyl-CoA synthetase (ACS), EC 6.2.1.1
   Acetate + ATP + Coenzyme A -> Acetyl-CoA + AMP + Diphosphate  (cytosol)
   Genes: NODE_196_length_38102_cov_13_271480

3. Alcohol dehydrogenase  reverse rxn  acetaldehyde   ethanol (ALCD2ir), EC 1.1.1.1, 1.1.1.71
   Acetaldehyde + H+ + Nicotinamide adenine dinucleotide - reduced <-> Ethanol + Nicotinamide adenine dinucleotide  (cytosol)
   Genes: NODE_85630_length_1765_cov_12_562573

4. L LACD (L_LACD)
   2 Ferricytochrome c C42H52FeN8O6S2 + L-Lactate -> 2 Ferrocytochrome c C42H53FeN8O6S2 + Pyruvate  (cytosol)
   Genes: NODE_11566_length_5729_cov_13_493303